# Cardiolipin Biosynthesis CL(20:2(11Z,14Z)/20:4(5Z,8Z,11Z,14Z)/14:0/20:4(5Z,8Z,11Z,14Z)) (PW251890)

Organism: Homo sapiens
Category: Metabolic

## Summary
Cardiolipin (CL) is an important component of the inner mitochondrial membrane where it constitutes about 20% of the total lipid composition. It is essential for the optimal function of numerous enzymes that are involved in mitochondrial energy metabolism (Wikipedia). Cardiolipin biosynthesis occurs mainly in the mitochondria, but there also exists an alternative synthesis route for CDP-diacylglycerol that takes place in the endoplasmic reticulum. This second route may supplement this pathway. All membrane-localized enzymes are coloured dark green in the image. First, dihydroxyacetone phosphate (or glycerone phosphate) from glycolysis is used by the cytosolic enzyme glycerol-3-phosphate dehydrogenase [NAD(+)] to synthesize sn-glycerol 3-phosphate. Second, the mitochondrial outer membrane enzyme glycerol-3-phosphate acyltransferase esterifies an acyl-group to the sn-1 position of sn-glycerol 3-phosphate to form 1-acyl-sn-glycerol 3-phosphate (lysophosphatidic acid or LPA). Third, the enzyme 1-acyl-sn-glycerol-3-phosphate acyltransferase converts LPA into phosphatidic acid (PA or 1,2-diacyl-sn-glycerol 3-phosphate) by esterifying an acyl-group to the sn-2 position of the glycerol backbone. PA is then transferred to the inner mitochondrial membrane to continue cardiolipin synthesis. Fourth, magnesium-dependent phosphatidate cytidylyltransferase catalyzes the conversion of PA into CDP-diacylglycerol. Fifth, CDP-diacylglycerol--glycerol-3-phosphate 3-phosphatidyltransferase synthesizes phosphatidylglycerophosphate (PGP). Sixth, phosphatidylglycerophosphatase and protein-tyrosine phosphatase dephosphorylates PGP to form phosphatidylglycerol (PG). Last, cardiolipin synthase catalyzes the synthesis of cardiolipin by transferring a phosphatidyl group from a second CDP-diacylglycerol to PG. It requires a divalent metal cation cofactor.

## Proteins
Glycerol-3-phosphate dehydrogenase [NAD(+)], cytoplasmic (GPD1, P21695); 1-Acyl-sn-glycerol-3-phosphate acyltransferase epsilon (AGPAT5, Q9NUQ2); Phosphatidate cytidylyltransferase 2 (CDS2, O95674); CDP-diacylglycerol--glycerol-3-phosphate 3-phosphatidyltransferase, mitochondrial (PGS1, Q32NB8); Phosphatidylglycerophosphatase and protein-tyrosine phosphatase 1 (PTPMT1, Q8WUK0); Cardiolipin synthase (CRLS1, Q9UJA2); Glycerol-3-phosphate acyltransferase

## Genes in the diagram
GPAM

## Metabolites
Arachidonyl-CoA; CDP-DG(14:0/20:4(5Z,8Z,11Z,14Z)); Coenzyme A; Cytidine monophosphate; Cytidine triphosphate; Dihydroxyacetone phosphate; Eicosadienoyl-CoA; Glycerol 3-phosphate; Hydrogen Ion; LysoPA(20:2(11Z,14Z)/0:0); NAD; NADH; PA(20:2(11Z,14Z)/20:4(5Z,8Z,11Z,14Z)); PG(16:0/16:0); Phosphate; Pyrophosphate; Water

## Reactions among these elements
1. Dihydroxyacetone phosphate + NADH => Glycerol 3-phosphate + NAD; enzyme: Glycerol-3-phosphate dehydrogenase [NAD(+)], cytoplasmic (GPD1)
2. Eicosadienoyl-CoA + Glycerol 3-phosphate => Coenzyme A + LysoPA(20:2(11Z,14Z)/0:0); enzyme: Glycerol-3-phosphate acyltransferase (GPAM)
3. LysoPA(20:2(11Z,14Z)/0:0) + Arachidonyl-CoA => Coenzyme A + PA(20:2(11Z,14Z)/20:4(5Z,8Z,11Z,14Z)); enzyme: 1-Acyl-sn-glycerol-3-phosphate acyltransferase epsilon

## References
PMID 16678169, PMID 21173190, PMID 22409430, PMID 18238778, PMID 16460752